Biosynthesis of secondary metabolites - Drosophila hydei (part 1 of 2)
KEGG pathway dhe01110
Organism: Drosophila hydei (Eukaryotes > Animals > Insects > Diptera)
Derived from the reference map by orthology, which does not show that the pathway is active here.
Class: Pathway map

## Heme biosynthesis, animals and fungi, glycine => heme (module M00868, complete in this genome)
Step 1: Glycine <=> 5-Aminolevulinate. Succinyl-CoA + Glycine <=> 5-Aminolevulinate + CoA + CO2 (R00830, EC 2.3.1.37). Catalysed by 5-aminolevulinate synthase: Alas (111600042).
Step 2: 5-Aminolevulinate <=> Porphobilinogen. 2 5-Aminolevulinate <=> Porphobilinogen + 2 H2O (R00036, EC 4.2.1.24). Catalysed by porphobilinogen synthase: 111598766.
Step 3: Porphobilinogen <=> Hydroxymethylbilane. 4 Porphobilinogen + H2O <=> Hydroxymethylbilane + 4 Ammonia (R00084, EC 2.5.1.61). Catalysed by hydroxymethylbilane synthase: l(3)02640 (111605627).
Step 4: Hydroxymethylbilane <=> Uroporphyrinogen III. Hydroxymethylbilane <=> Uroporphyrinogen III + H2O (R03165, EC 4.2.1.75). Catalysed by uroporphyrinogen-III synthase: Uros1 (111603151).
Step 5: Uroporphyrinogen III <=> Coproporphyrinogen III. Uroporphyrinogen III <=> Coproporphyrinogen III + 4 CO2 (R03197, EC 4.1.1.37). Catalysed by uroporphyrinogen decarboxylase: Urod (111592128).
Step 6: Coproporphyrinogen III <=> Protoporphyrinogen IX. Coproporphyrinogen III + Oxygen <=> Protoporphyrinogen IX + 2 CO2 + 2 H2O (R03220, EC 1.3.3.3). Catalysed by coproporphyrinogen III oxidase: Coprox (111598779).
Step 7: Protoporphyrinogen IX <=> Protoporphyrin. Protoporphyrinogen IX + 3 Oxygen <=> Protoporphyrin + 3 Hydrogen peroxide (R03222, EC 1.3.3.4). Catalysed by protoporphyrinogen/coproporphyrinogen III oxidase: Ppox (111593697).
Step 8: Protoporphyrin <=> Heme. Protoporphyrin + Fe2+ <=> Heme + 2 H+ (R00310, EC 4.98.1.1). Catalysed by protoporphyrin/coproporphyrin ferrochelatase: FeCH (111601514).

## C5 isoprenoid biosynthesis, mevalonate pathway (module M00095, complete in this genome)
Step 1: Acetyl-CoA <=> Acetoacetyl-CoA. 2 Acetyl-CoA <=> CoA + Acetoacetyl-CoA (R00238, EC 2.3.1.16, 2.3.1.9). Catalysed by acetyl-CoA C-acetyltransferase: Acat2 (111595390), Acat1 (111604033); acetyl-CoA acyltransferase 2: yip2 (111603572); acetyl-CoA acyltransferase: Mtpbeta (111600059).
Step 2: Acetoacetyl-CoA + Acetyl-CoA <=> (S)-3-Hydroxy-3-methylglutaryl-CoA. (S)-3-Hydroxy-3-methylglutaryl-CoA + CoA <=> Acetyl-CoA + H2O + Acetoacetyl-CoA (R01978, EC 2.3.3.10). Catalysed by hydroxymethylglutaryl-CoA synthase: 111605287.
Step 3: (S)-3-Hydroxy-3-methylglutaryl-CoA <=> (R)-Mevalonate. (R)-Mevalonate + CoA + 2 NADP+ <=> (S)-3-Hydroxy-3-methylglutaryl-CoA + 2 NADPH + 2 H+ (R02082, EC 1.1.1.34). Catalysed by hydroxymethylglutaryl-CoA reductase (NADPH): Hmgcr (111602661), 115483796.
Step 4: (R)-Mevalonate <=> (R)-5-Phosphomevalonate. ATP + (R)-Mevalonate <=> ADP + (R)-5-Phosphomevalonate (R02245, EC 2.7.1.36). Catalysed by mevalonate kinase: 111593554.
Step 5: (R)-5-Phosphomevalonate <=> (R)-5-Diphosphomevalonate. ATP + (R)-5-Phosphomevalonate <=> ADP + (R)-5-Diphosphomevalonate (R03245, EC 2.7.4.2). Catalysed by phosphomevalonate kinase: 111600283.
Step 6: (R)-5-Diphosphomevalonate <=> Isopentenyl diphosphate. ATP + (R)-5-Diphosphomevalonate <=> ADP + Orthophosphate + Isopentenyl diphosphate + CO2 (R01121, EC 4.1.1.33). Catalysed by diphosphomevalonate decarboxylase: 111593726, 115483462.
Step 7: Isopentenyl diphosphate <=> Dimethylallyl diphosphate (R01123, EC 5.3.3.2). Catalysed by isopentenyl-diphosphate Delta-isomerase: Idi (111602628).

## C10-C20 isoprenoid biosynthesis, non-plant eukaryotes (module M00367, complete in this genome)
Step 1: Dimethylallyl diphosphate + Isopentenyl diphosphate <=> Geranyl diphosphate. Dimethylallyl diphosphate + Isopentenyl diphosphate <=> Diphosphate + Geranyl diphosphate (R01658, EC 2.5.1.1). Catalysed by farnesyl diphosphate synthase: Fpps (111604439); geranylgeranyl diphosphate synthase, type III: qm (111601038).
Step 2: Geranyl diphosphate + Isopentenyl diphosphate <=> trans,trans-Farnesyl diphosphate. Geranyl diphosphate + Isopentenyl diphosphate <=> Diphosphate + trans,trans-Farnesyl diphosphate (R02003, EC 2.5.1.10). Catalysed by farnesyl diphosphate synthase: Fpps; geranylgeranyl diphosphate synthase, type III: qm.
Step 3: trans,trans-Farnesyl diphosphate + Isopentenyl diphosphate <=> Geranylgeranyl diphosphate. trans,trans-Farnesyl diphosphate + Isopentenyl diphosphate <=> Diphosphate + Geranylgeranyl diphosphate (R02061, EC 2.5.1.29). Catalysed by geranylgeranyl diphosphate synthase, type III: qm.

## Photorespiration (module M00532, partly present)
Step 1: D-Ribulose 1,5-bisphosphate <=> 2-Phosphoglycolate + 3-Phospho-D-glycerate. Reaction R03140. No gene is listed for this step.
Step 2: 2-Phosphoglycolate <=> Glycolate. 2-Phosphoglycolate + H2O <=> Glycolate + Orthophosphate (R01334, EC 3.1.3.18). Catalysed by phosphoglycolate phosphatase: 111597526, 111597542, 111603313, 111603314.
Step 3: Glycolate + Oxygen <=> Glyoxylate + Hydrogen peroxide (R00475, EC 1.1.3.15). Catalysed by (S)-2-hydroxy-acid oxidase: Hao (111596984), 111600028, 115483369.
Step 4: Hydrogen peroxide <=> Oxygen. 2 Hydrogen peroxide <=> Oxygen + 2 H2O (R00009, EC 1.11.1.6). Catalysed by catalase: 111592340, 111600350, 115483408.
Step 5: From the product of step 3: Glyoxylate + L-Glutamate <=> 2-Oxoglutarate + Glycine. Glycine + 2-Oxoglutarate <=> Glyoxylate + L-Glutamate (R00372, EC 2.6.1.44). Catalysed by alanine-glyoxylate transaminase / (R)-3-amino-2-methylpropionate-pyruvate transaminase: 111595344; alanine-glyoxylate transaminase / serine-glyoxylate transaminase / serine-pyruvate transaminase: Agxt (111596470).
- Alternative to step 5: Glyoxylate => Glycine. L-Alanine + Glyoxylate <=> Pyruvate + Glycine (R00369, EC 2.6.1.44). Catalysed by alanine-glyoxylate transaminase / (R)-3-amino-2-methylpropionate-pyruvate transaminase: 111595344; alanine-glyoxylate transaminase / serine-glyoxylate transaminase / serine-pyruvate transaminase: Agxt.
Step 6: Glycine <=> L-Serine. 5,10-Methylenetetrahydrofolate + Glycine + H2O <=> Tetrahydrofolate + L-Serine (R00945, EC 2.1.2.1). Catalysed by glycine hydroxymethyltransferase: Shmt (111597309).
Step 7: L-Serine + Glyoxylate <=> Hydroxypyruvate + Glycine (R00588, EC 2.6.1.45). Catalysed by alanine-glyoxylate transaminase / serine-glyoxylate transaminase / serine-pyruvate transaminase: Agxt.
Step 8: Hydroxypyruvate <=> D-Glycerate. D-Glycerate + NAD+ <=> Hydroxypyruvate + NADH + H+ (R01388, EC 1.1.1.81). Catalysed by glyoxylate/hydroxypyruvate reductase: 111596068, 111596101, 111598593. Alternatively: D-Glycerate + NADP+ <=> Hydroxypyruvate + NADPH + H+ (R01392, EC 1.1.1.79, 1.1.1.81). Catalysed by glyoxylate/hydroxypyruvate reductase: 111596068, 111596101, 111598593.
Step 9: D-Glycerate <=> 3-Phospho-D-glycerate. Reaction R01514. No gene is listed for this step.
Step 10: From the product of step 7: Glycine <=> Ammonia. Glycine + Tetrahydrofolate + NAD+ <=> 5,10-Methylenetetrahydrofolate + Ammonia + CO2 + NADH + H+ (R01221, EC 1.4.1.27). Catalysed by glycine cleavage system P protein (glycine dehydrogenase): 111601752; dihydrolipoyl dehydrogenase: 111603311; glycine cleavage system T protein (aminomethyltransferase): 111600943; glycine cleavage system H protein: ppl (111594358).

## Glyoxylate cycle (module M00012, partly present)
Step 1: Acetyl-CoA + Oxaloacetate <=> Citrate. Citrate + CoA <=> Acetyl-CoA + H2O + Oxaloacetate (R00351, EC 2.3.3.1). Catalysed by citrate synthase: kdn (111602034).
Step 2: Citrate <=> cis-Aconitate. Citrate <=> cis-Aconitate + H2O (R01325, EC 4.2.1.3). Catalysed by aconitate hydratase: mAcon1 (111599207), mAcon2 (111600276), Irp-1B (111601791).
Step 3: cis-Aconitate <=> Isocitrate. Isocitrate <=> cis-Aconitate + H2O (R01900, EC 4.2.1.3). Catalysed by aconitate hydratase: mAcon1, mAcon2, Irp-1B.
Step 4: Isocitrate <=> Glyoxylate. Reaction R00479. No gene is listed for this step.
Step 5: Acetyl-CoA + Glyoxylate => (S)-Malate. Reaction R00472 or R00473 then R10612. No gene is listed for this step.
Step 6: (S)-Malate <=> Oxaloacetate. (S)-Malate + NAD+ <=> Oxaloacetate + NADH + H+ (R00342, EC 1.1.1.37). Catalysed by malate dehydrogenase: Mdh1 (111594730); malate dehydrogenase: Mdh2 (111595356), 111596571, 111600545, 111600595.

## Ornithine-ammonia cycle (module M00978, partly present)
Step 1: Ammonia <=> L-Glutamine. ATP + L-Glutamate + Ammonia <=> ADP + Orthophosphate + L-Glutamine (R00253, EC 6.3.1.2). Catalysed by glutamine synthetase: Gs1 (111595994), Gs2 (111601829).
Step 2: L-Glutamine <=> Carbamoyl phosphate. 2 ATP + L-Glutamine + HCO3- + H2O <=> 2 ADP + Orthophosphate + L-Glutamate + Carbamoyl phosphate (R00575, EC 6.3.5.5). Catalysed by carbamoyl-phosphate synthase / aspartate carbamoyltransferase / dihydroorotase: rudimentary (111598350).
Step 3: Carbamoyl phosphate <=> L-Citrulline. Reaction R01398. No gene is listed for this step.
Step 4: L-Citrulline <=> N-(L-Arginino)succinate. ATP + L-Citrulline + L-Aspartate <=> AMP + Diphosphate + N-(L-Arginino)succinate (R01954, EC 6.3.4.5). Catalysed by argininosuccinate synthase: Ass (111592376).
Step 5: N-(L-Arginino)succinate <=> L-Arginine. N-(L-Arginino)succinate <=> Fumarate + L-Arginine (R01086, EC 4.3.2.1). Catalysed by argininosuccinate lyase: Argl (111600383).
Step 6: L-Arginine <=> CO2 + Ammonia. Reaction R13308. No gene is listed for this step.

## Further reactions
- 4,4-Dimethyl-5alpha-cholesta-8,14,24-trien-3beta-ol <=> 14-Demethyllanosterol. 14-Demethyllanosterol + NADP+ <=> 4,4-Dimethyl-5alpha-cholesta-8,14,24-trien-3beta-ol + NADPH + H+ (R05639, EC 1.3.1.70). Catalysed by Delta14-sterol reductase (lamin-B receptor): LBR (111601217).
- OPC8-CoA <=> trans-2-Enoyl-OPC8-CoA. OPC8-CoA + FAD <=> trans-2-Enoyl-OPC8-CoA + FADH2 (R07888, EC 1.3.3.6). Catalysed by acyl-CoA oxidase: Acox3 (111592060), 111592551, Acox57D-p (111593575), 111593576, Acox57D-d (111593583), 111602421, ACOX1 (111605353).
- OPC6-CoA <=> trans-2-Enoyl-OPC6-CoA. OPC6-CoA + FAD <=> trans-2-Enoyl-OPC6-CoA + FADH2 (R07892, EC 1.3.3.6). Catalysed by acyl-CoA oxidase: Acox3, 111592551, Acox57D-p, 111593576, Acox57D-d, 111602421, ACOX1.
- OPC4-CoA <=> trans-2-Enoyl-OPC4-CoA. OPC4-CoA + FAD <=> trans-2-Enoyl-OPC4-CoA + FADH2 (R07896, EC 1.3.3.6). Catalysed by acyl-CoA oxidase: Acox3, 111592551, Acox57D-p, 111593576, Acox57D-d, 111602421, ACOX1.
- 4-Coumarate <=> p-Coumaroyl-CoA. ATP + 4-Coumarate + CoA <=> AMP + Diphosphate + p-Coumaroyl-CoA (R01616, EC 6.2.1.12). Catalysed by 4-coumarate--CoA ligase: pdgy (111591889), 111592528, 111592898, 111593562, 111594331, 111596499, 111602576, 111604977, 115483193.
- 3-Methyl-2-oxobutanoic acid <=> L-Valine. L-Valine + 2-Oxoglutarate <=> 3-Methyl-2-oxobutanoic acid + L-Glutamate (R01214, EC 2.6.1.42). Catalysed by branched-chain amino acid aminotransferase: Bcat (111596709).
- (S)-3-Methyl-2-oxopentanoic acid <=> L-Isoleucine. L-Isoleucine + 2-Oxoglutarate <=> (S)-3-Methyl-2-oxopentanoic acid + L-Glutamate (R02199, EC 2.6.1.42). Catalysed by branched-chain amino acid aminotransferase: Bcat.
- L-Glutamate <=> L-Glutamyl-tRNA(Glu). tRNA(Glu) + L-Glutamate + ATP <=> L-Glutamyl-tRNA(Glu) + Diphosphate + AMP (R05578, EC 6.1.1.17). Catalysed by glutamyl-tRNA synthetase: GluRS-m (111604721); bifunctional glutamyl/prolyl-tRNA synthetase: GluProRS (111602782).
- Riboflavin <=> FMN. ATP + Riboflavin <=> ADP + FMN (R00549, EC 2.7.1.26). Catalysed by riboflavin kinase: Rfk (111595283).
- FMN <=> FAD. ATP + FMN <=> Diphosphate + FAD (R00161, EC 2.7.7.2). Catalysed by FAD synthetase: Flad1 (111593452).
- 4-Hydroxybenzoate + all-trans-Polyprenyl diphosphate <=> 4-Hydroxy-3-polyprenylbenzoate. all-trans-Polyprenyl diphosphate + 4-Hydroxybenzoate <=> 4-Hydroxy-3-polyprenylbenzoate + Diphosphate (R05000, EC 2.5.1.39). Catalysed by 4-hydroxybenzoate polyprenyltransferase: Coq2 (111602735).
- 2-Methoxy-6-all-trans-polyprenyl-1,4-benzoquinol <=> 5-Methoxy-2-methyl-3-(all-trans-polyprenyl)benzene-1,4-diol. S-Adenosyl-L-methionine + 2-Methoxy-6-all-trans-polyprenyl-1,4-benzoquinol <=> S-Adenosyl-L-homocysteine + 5-Methoxy-2-methyl-3-(all-trans-polyprenyl)benzene-1,4-diol (R09737, EC 2.1.1.201). Catalysed by 2-methoxy-6-polyprenyl-1,4-benzoquinol methylase: Coq5 (111596477), 115482981.
- 5-Methoxy-2-methyl-3-(all-trans-polyprenyl)benzene-1,4-diol <=> 3-Demethylubiquinol. 5-Methoxy-2-methyl-3-(all-trans-polyprenyl)benzene-1,4-diol + Reduced acceptor + Oxygen <=> 3-Demethylubiquinol + Acceptor + H2O (R12067, EC 1.14.99.60). Catalysed by 3-demethoxyubiquinol 3-hydroxylase: Coq7 (111598879).
- D-Fructose 6-phosphate <=> D-Mannose 6-phosphate. D-Mannose 6-phosphate <=> D-Fructose 6-phosphate (R00772, EC 5.3.1.8). Catalysed by mannose-6-phosphate isomerase: Mpi (111602721).
- D-Mannose 6-phosphate <=> D-Mannose 1-phosphate (R01818, EC 5.4.2.8). Catalysed by phosphomannomutase: Pmm2 (111595102).
- D-Mannose 1-phosphate <=> GDP-mannose. GTP + D-Mannose 1-phosphate <=> Diphosphate + GDP-mannose (R00885, EC 2.7.7.13). Catalysed by mannose-1-phosphate guanylyltransferase: Gmppa (111594338), Gmppb (111595739).
- L-Methionine <=> S-Adenosyl-L-methionine. Orthophosphate + Diphosphate + S-Adenosyl-L-methionine <=> ATP + L-Methionine + H2O (R00177, EC 2.5.1.6). Catalysed by S-adenosylmethionine synthetase: Sam-S (111596006).
- L-Tryptophan <=> Tryptamine. L-Tryptophan <=> Tryptamine + CO2 (R00685, EC 4.1.1.105, 4.1.1.28). Catalysed by aromatic-L-amino-acid/L-tryptophan decarboxylase: 111600378.
- Amylose <=> Starch (R02110, EC 2.4.1.18). Catalysed by 1,4-alpha-glucan branching enzyme: AGBE (111592112).
- L-Aspartate <=> beta-Alanine. L-Aspartate <=> beta-Alanine + CO2 (R00489, EC 4.1.1.11, 4.1.1.15). Catalysed by glutamate decarboxylase: Gad1 (111597478); sulfinoalanine decarboxylase / aspartate 1-decarboxylase: black (111594663), 111605686.
- Phenylpyruvate <=> L-Phenylalanine. L-Phenylalanine + 2-Oxoglutarate <=> Phenylpyruvate + L-Glutamate (R00694, EC 2.6.1.1, 2.6.1.5). Catalysed by tyrosine aminotransferase: Tat (111593010); aspartate aminotransferase, cytoplasmic: 111597346, Got1 (111599987), 111605092; aspartate aminotransferase, mitochondrial: Got2 (111596302).
- trans,trans-Farnesyl diphosphate <=> ditrans,polycis-Polyprenyl diphosphate. trans,trans-Farnesyl diphosphate + n Isopentenyl diphosphate <=> ditrans,polycis-Polyprenyl diphosphate + n Diphosphate (R05556, EC 2.5.1.87). Catalysed by ditrans,polycis-polyprenyl diphosphate synthase: Dhdds (111602838); dehydrodolichyl diphosphate syntase complex subunit NUS1: Tango14 (111599471).
- trans,trans-Farnesyl diphosphate <=> all-trans-Decaprenyl diphosphate. trans,trans-Farnesyl diphosphate + 7 Isopentenyl diphosphate <=> all-trans-Decaprenyl diphosphate + 7 Diphosphate (R09249, EC 2.5.1.91). Catalysed by decaprenyl-diphosphate synthase subunit 1: qless (111598503), 115483534; decaprenyl-diphosphate synthase subunit 2: Pdss2 (111600455).
- trans,trans-Farnesyl diphosphate <=> S-Farnesyl protein. trans,trans-Farnesyl diphosphate + Protein-cysteine <=> S-Farnesyl protein + Diphosphate (R09844, EC 2.5.1.58). Catalysed by protein farnesyltransferase subunit beta: Fntb (111604840); protein farnesyltransferase/geranylgeranyltransferase type-1 subunit alpha: Fnta (111599344).
- S-Farnesyl protein <=> Protein C-terminal S-farnesyl-L-cysteine. S-Farnesyl protein + H2O <=> Protein C-terminal S-farnesyl-L-cysteine + Peptide (R09845, EC 3.4.24.84). Catalysed by STE24 endopeptidase: ste24c (111592106), ste24a (111592107), ste24b (111592108), 111594535; intramembrane prenyl-peptidase: Sras (111593089).
- Protein C-terminal S-farnesyl-L-cysteine <=> Protein C-terminal S-farnesyl-L-cysteine methyl ester. S-Adenosyl-L-methionine + Protein C-terminal S-farnesyl-L-cysteine <=> S-Adenosyl-L-homocysteine + Protein C-terminal S-farnesyl-L-cysteine methyl ester (R04496, EC 2.1.1.100). Catalysed by protein-S-isoprenylcysteine O-methyltransferase: ste14 (111597308).
- Acyl-carrier protein + Malonyl-CoA <=> Malonyl-[acyl-carrier protein]. Malonyl-CoA + Acyl-carrier protein <=> CoA + Malonyl-[acyl-carrier protein] (R01626, EC 2.3.1.39). Catalysed by [acyl-carrier-protein] S-malonyltransferase: beg (111595308).
- Acetyl-CoA + Oxaloacetate <=> Citrate. ATP + Citrate + CoA <=> ADP + Orthophosphate + Acetyl-CoA + Oxaloacetate (R00352, EC 2.3.3.8). Catalysed by ATP citrate (pro-S)-lyase: ATPCL (111594006).
- Acetyl-CoA <=> Malonyl-CoA. ATP + Acetyl-CoA + HCO3- <=> ADP + Orthophosphate + Malonyl-CoA (R00742, EC 6.4.1.2). Catalysed by acetyl-CoA carboxylase / biotin carboxylase 1: ACC (111604185).
- Acetaldehyde <=> Acetate. Acetaldehyde + NAD+ + H2O <=> Acetate + NADH + H+ (R00710, EC 1.2.1.3). Catalysed by aldehyde dehydrogenase (NAD+): 111597763, Aldh (111600362), 111605487; aldehyde dehydrogenase family 7 member A1: Aldh7A1 (111604532).
- Acetate <=> Acetyl-CoA. ATP + Acetate + CoA <=> AMP + Diphosphate + Acetyl-CoA (R00235, EC 6.2.1.1). Catalysed by acetyl-CoA synthetase: AcCoAS (111594356).
- Propanoyl-CoA + Acetyl-CoA <=> 2-Methylacetoacetyl-CoA. Propanoyl-CoA + Acetyl-CoA <=> CoA + 2-Methylacetoacetyl-CoA (R00927, EC 2.3.1.16). Catalysed by acetyl-CoA acyltransferase 2: yip2; acetyl-CoA acyltransferase: Mtpbeta.
- trans-Cinnamate <=> Cinnamoyl-CoA. ATP + trans-Cinnamate + CoA <=> AMP + Diphosphate + Cinnamoyl-CoA (R02255, EC 6.2.1.12). Catalysed by 4-coumarate--CoA ligase: pdgy, 111592528, 111592898, 111593562, 111594331, 111596499, 111602576, 111604977, 115483193.
- Very-long-chain acyl-CoA + Malonyl-CoA <=> Very-long-chain 3-oxoacyl-CoA. Very-long-chain acyl-CoA + Malonyl-CoA <=> Very-long-chain 3-oxoacyl-CoA + CO2 + CoA (R10825, EC 2.3.1.199). Catalysed by elongation of very long chain fatty acids protein 6: Baldspot (111592445); elongation of very long chain fatty acids protein 1: 111594029; elongation of very long chain fatty acids protein 4: 111592737; elongation of very long chain fatty acids protein 7: 111605434, sit (111605454), 111605475, Elovl7 (111605491), 111605494.
- Malonyl-CoA <=> Dodecanoyl-[acyl-carrier protein]. Malonyl-CoA + Acetyl-CoA <=> Dodecanoyl-[acyl-carrier protein] (R11671). Catalysed by [acyl-carrier-protein] S-malonyltransferase: beg.
- 4-Hydroxybenzoate + all-trans-Nonaprenyl diphosphate <=> 3-Nonaprenyl-4-hydroxybenzoate. all-trans-Nonaprenyl diphosphate + 4-Hydroxybenzoate <=> Diphosphate + 3-Nonaprenyl-4-hydroxybenzoate (R07273, EC 2.5.1.39). Catalysed by 4-hydroxybenzoate polyprenyltransferase: Coq2.
- L-Aspartate <=> Oxaloacetate. L-Aspartate + 2-Oxoglutarate <=> Oxaloacetate + L-Glutamate (R00355, EC 2.6.1.1). Catalysed by aspartate aminotransferase, cytoplasmic: 111597346, Got1, 111605092; aspartate aminotransferase, mitochondrial: Got2.
- Pyruvate <=> Phosphoenolpyruvate. ATP + Pyruvate <=> ADP + Phosphoenolpyruvate (R00200, EC 2.7.1.40). Catalysed by pyruvate kinase: 111594863, 111600999, 111601379, 111603597, 111603622.
- Pyruvate <=> Acetyl-CoA. Pyruvate + CoA + NAD+ <=> Acetyl-CoA + CO2 + NADH + H+ (R00209, EC 1.2.1.104). Catalysed by pyruvate dehydrogenase E1 component subunit alpha: 111595442, Pdha (111601818), 111601820; pyruvate dehydrogenase E1 component subunit beta: Pdhb (111598294); dihydrolipoyl dehydrogenase: 111603311; pyruvate dehydrogenase E2 component (dihydrolipoyllysine-residue acetyltransferase): muc (111600716).
- Oxaloacetate <=> Phosphoenolpyruvate. GTP + Oxaloacetate <=> GDP + Phosphoenolpyruvate + CO2 (R00431, EC 4.1.1.32). Catalysed by phosphoenolpyruvate carboxykinase (GTP): 111594333, 111594334.
- Oxaloacetate <=> Phosphoenolpyruvate. ITP + Oxaloacetate <=> IDP + Phosphoenolpyruvate + CO2 (R00726, EC 4.1.1.32). Catalysed by phosphoenolpyruvate carboxykinase (GTP): 111594333, 111594334.
- Caffeate <=> Caffeoyl-CoA. ATP + Caffeate + CoA <=> AMP + Diphosphate + Caffeoyl-CoA (R01943, EC 6.2.1.12). Catalysed by 4-coumarate--CoA ligase: pdgy, 111592528, 111592898, 111593562, 111594331, 111596499, 111602576, 111604977, 115483193.
- Ferulate <=> Feruloyl-CoA. ATP + Ferulate + CoA <=> AMP + Diphosphate + Feruloyl-CoA (R02194, EC 6.2.1.12). Catalysed by 4-coumarate--CoA ligase: pdgy, 111592528, 111592898, 111593562, 111594331, 111596499, 111602576, 111604977, 115483193.
- Sinapyl alcohol <=> Syringyl lignin (R03919, EC 1.11.1.7). Catalysed by peroxidase: 111599243; peroxiredoxin 6: Prx6a (111602231).
- Sinapate <=> Sinapoyl-CoA. ATP + Sinapate + CoA <=> AMP + Diphosphate + Sinapoyl-CoA (R02221, EC 6.2.1.12). Catalysed by 4-coumarate--CoA ligase: pdgy, 111592528, 111592898, 111593562, 111594331, 111596499, 111602576, 111604977, 115483193.
- 5-Hydroxyferulic acid <=> 5-Hydroxyferuloyl-CoA. 5-Hydroxyferulic acid + CoA + ATP <=> 5-Hydroxyferuloyl-CoA + AMP + Diphosphate (R06583, EC 6.2.1.12). Catalysed by 4-coumarate--CoA ligase: pdgy, 111592528, 111592898, 111593562, 111594331, 111596499, 111602576, 111604977, 115483193.
- 3,4-Dihydroxy-L-phenylalanine <=> Dopamine. 3,4-Dihydroxy-L-phenylalanine <=> Dopamine + CO2 (R02080, EC 4.1.1.28). Catalysed by aromatic-L-amino-acid/L-tryptophan decarboxylase: 111600378.
- Dopamine <=> 3,4-Dihydroxyphenylacetaldehyde. Dopamine + H2O + Oxygen <=> 3,4-Dihydroxyphenylacetaldehyde + Ammonia + Hydrogen peroxide (R04300, EC 1.4.3.4). Catalysed by monoamine oxidase: shps (111597012).
- L-Tyrosine <=> 3,4-Dihydroxy-L-phenylalanine. L-Tyrosine + Oxygen <=> 3,4-Dihydroxy-L-phenylalanine + H2O (R00731, EC 1.14.18.1). Catalysed by tyrosinase: 111597672.
- L-Tyrosine <=> 3-(4-Hydroxyphenyl)pyruvate. L-Tyrosine + 2-Oxoglutarate <=> 3-(4-Hydroxyphenyl)pyruvate + L-Glutamate (R00734, EC 2.6.1.1, 2.6.1.5). Catalysed by tyrosine aminotransferase: Tat; aspartate aminotransferase, cytoplasmic: 111597346, Got1, 111605092; aspartate aminotransferase, mitochondrial: Got2.
- L-Tyrosine <=> Tyramine. L-Tyrosine <=> Tyramine + CO2 (R00736, EC 4.1.1.28). Catalysed by aromatic-L-amino-acid/L-tryptophan decarboxylase: 111600378.
- Tyramine <=> Dopamine. Tyramine + Oxygen + NADH + H+ <=> Dopamine + NAD+ + H2O (R02383, EC 1.14.18.1). Catalysed by tyrosinase: 111597672.
- L-Tyrosine <=> 3,4-Dihydroxy-L-phenylalanine. L-Tyrosine + Tetrahydrobiopterin + Oxygen <=> 3,4-Dihydroxy-L-phenylalanine + 4a-Hydroxytetrahydrobiopterin (R07212, EC 1.14.16.2). Catalysed by tyrosine 3-monooxygenase: ple (111600489).
- Coniferyl alcohol <=> Guaiacyl lignin (R02596, EC 1.11.1.7). Catalysed by peroxidase: 111599243; peroxiredoxin 6: Prx6a.
- 4-Coumaryl alcohol <=> p-Hydroxyphenyl lignin (R04007, EC 1.11.1.7). Catalysed by peroxidase: 111599243; peroxiredoxin 6: Prx6a.
- Dimethylallyl diphosphate <=> tRNA containing 6-isopentenyladenosine. Dimethylallyl diphosphate + tRNA adenine <=> Diphosphate + tRNA containing 6-isopentenyladenosine (R01122, EC 2.5.1.75). Catalysed by tRNA dimethylallyltransferase: 111594493.
- Menaquinol <=> 2,3-Epoxymenaquinone. 2,3-Epoxymenaquinone + Gla protein + H2O <=> Menaquinol + Gla protein precursor + CO2 + Oxygen (R09991, EC 4.1.1.90). Catalysed by vitamin K-dependent gamma-carboxylase: 111602887.
- Menaquinone <=> 2,3-Epoxymenaquinone. 2,3-Epoxymenaquinone + Dithiothreitol <=> Menaquinone + Oxidized dithiothreitol + H2O (R09992, EC 1.17.4.4). Catalysed by vitamin-K-epoxide reductase (warfarin-sensitive): Vkor (111594945).
- Phylloquinone <=> Vitamin K1 epoxide. Phylloquinone + Oxidized dithiothreitol + H2O <=> Vitamin K1 epoxide + Dithiothreitol (R03511, EC 1.17.4.4). Catalysed by vitamin-K-epoxide reductase (warfarin-sensitive): Vkor.
- Phylloquinol <=> Vitamin K1 epoxide. Gla protein + Vitamin K1 epoxide + H2O <=> Gla protein precursor + Phylloquinol + CO2 + Oxygen (R05144, EC 4.1.1.90). Catalysed by vitamin K-dependent gamma-carboxylase: 111602887.
- L-Histidine <=> Histamine. L-Histidine <=> Histamine + CO2 (R01167, EC 4.1.1.22). Catalysed by histidine decarboxylase: 111592082, Hdc (115483389).
- L-Glutamate <=> 2-Oxoglutarate. 2 L-Glutamate + NAD+ <=> L-Glutamine + 2-Oxoglutarate + NADH + H+ (R00093, EC 1.4.1.14). Catalysed by glutamate synthase (NADH): 111605684.
- 2-Oxoglutarate <=> Succinyl-CoA. 2-Oxoglutarate + CoA + NAD+ <=> Succinyl-CoA + CO2 + NADH + H+ (R08549, EC 1.2.1.105). Catalysed by 2-oxoglutarate dehydrogenase E1 component: 111602885, Nc73EF (111603693); dihydrolipoyl dehydrogenase: 111603311; 2-oxoglutarate dehydrogenase E2 component (dihydrolipoamide succinyltransferase): 111593603, 111593608.
- L-Glutamate <=> L-Glutamyl 5-phosphate. ATP + L-Glutamate <=> ADP + L-Glutamyl 5-phosphate (R00239, EC 2.7.2.11). Catalysed by delta-1-pyrroline-5-carboxylate synthetase: P5CS (111599236).
- Uroporphyrinogen I <=> Coproporphyrinogen I. Uroporphyrinogen I <=> Coproporphyrinogen I + 4 CO2 (R04972, EC 4.1.1.37). Catalysed by uroporphyrinogen decarboxylase: Urod.
- Coproporphyrinogen III <=> Coproporphyrin III. Coproporphyrinogen III + 3 Oxygen <=> Coproporphyrin III + 3 Hydrogen peroxide (R04178, EC 1.3.3.15). Catalysed by protoporphyrinogen/coproporphyrinogen III oxidase: Ppox.
- Heme <=> Biliverdin. Heme + 3 [Reduced NADPH---hemoprotein reductase] + 3 Oxygen <=> Biliverdin + CO + Fe2+ + 3 [Oxidized NADPH---hemoprotein reductase] + 3 H2O (R00311, EC 1.14.14.18). Catalysed by heme oxygenase 2: Ho (111592007).
- Heme <=> Heme O. Heme + H2O + trans,trans-Farnesyl diphosphate <=> Heme O + Diphosphate (R07411, EC 2.5.1.141). Catalysed by heme o synthase: Cox10 (111597788).
- Heme O <=> Heme A. Heme O + H2O + 2 Acceptor <=> Heme A + 2 Reduced acceptor (R07412, EC 1.17.99.9). Catalysed by heme a synthase: 111600101.
- 3-Phospho-D-glycerate <=> 3-Phospho-D-glyceroyl phosphate. ATP + 3-Phospho-D-glycerate <=> ADP + 3-Phospho-D-glyceroyl phosphate (R01512, EC 2.7.2.3). Catalysed by phosphoglycerate kinase: 111596048, 111596053.
- 3-Phospho-D-glycerate <=> 3-Phosphonooxypyruvate. 3-Phospho-D-glycerate + NAD+ <=> 3-Phosphonooxypyruvate + NADH + H+ (R01513, EC 1.1.1.95). Catalysed by D-3-phosphoglycerate dehydrogenase / 2-oxoglutarate reductase: 111592542.
- L-Serine <=> Pyruvate. L-Serine <=> Pyruvate + Ammonia (R00220, EC 4.3.1.19). Catalysed by threonine dehydratase: 111595693.
- L-Serine <=> O-Phospho-L-serine. O-Phospho-L-serine + H2O <=> L-Serine + Orthophosphate (R00582, EC 3.1.3.3). Catalysed by phosphoserine phosphatase: aay (111603740).
- O-Phospho-L-serine <=> 3-Phosphonooxypyruvate. O-Phospho-L-serine + 2-Oxoglutarate <=> 3-Phosphonooxypyruvate + L-Glutamate (R04173, EC 2.6.1.52). Catalysed by phosphoserine aminotransferase: 111595231.
- L-Serine <=> L-Cysteine. L-Serine + Hydrogen sulfide <=> L-Cysteine + H2O (R00891, EC 4.2.1.22). Catalysed by cystathionine beta-synthase: 111604236.
- L-Serine <=> L-Cystathionine. L-Serine + L-Homocysteine <=> L-Cystathionine + H2O (R01290, EC 4.2.1.22). Catalysed by cystathionine beta-synthase: 111604236.
- L-Cystathionine <=> L-Cysteine. L-Cystathionine + H2O <=> L-Cysteine + Ammonia + 2-Oxobutanoate (R01001, EC 4.4.1.1). Catalysed by cystathionine gamma-lyase: 111594618, 111597791.
- L-Cystathionine <=> L-Homocysteine. L-Cystathionine + H2O <=> L-Homocysteine + Ammonia + Pyruvate (R01286, EC 4.4.1.13). Catalysed by kynurenine---oxoglutarate transaminase / cysteine-S-conjugate beta-lyase / glutamine---phenylpyruvate transaminase: Kyat (111593314).
- 2-Oxo-5-methylthiopentanoic acid <=> Homomethionine. 2-Oxo-5-methylthiopentanoic acid + L-Amino acid <=> Homomethionine + 2-Oxo acid (R08622, EC 2.6.1.-). Catalysed by branched-chain amino acid aminotransferase: Bcat.
- L-Homocysteine <=> L-Methionine. S-Methyl-L-methionine + L-Homocysteine <=> 2 L-Methionine (R11063, EC 2.1.1.10). Catalysed by homocysteine S-methyltransferase: 111595770, 111595791.
- D-Glycerate <=> 2-Phospho-D-glycerate. D-Glycerate + ATP <=> 2-Phospho-D-glycerate + ADP (R08572, EC 2.7.1.165). Catalysed by glycerate 2-kinase: 111599340.
- 2-Phospho-D-glycerate <=> Phosphoenolpyruvate. 2-Phospho-D-glycerate <=> Phosphoenolpyruvate + H2O (R00658, EC 4.2.1.11). Catalysed by enolase 1/2/3: Eno (111596366).
- 2-Phospho-D-glycerate <=> 3-Phospho-D-glycerate (R01518, EC 5.4.2.11). Catalysed by 2,3-bisphosphoglycerate-dependent phosphoglycerate mutase: 111594451, 111603638, 111604560.
- Ammonia <=> L-Glutamine. L-Glutamine + H2O <=> L-Glutamate + Ammonia (R00256, EC 3.5.1.2, 6.3.5.5). Catalysed by glutaminase: GLS (111605230); carbamoyl-phosphate synthase / aspartate carbamoyltransferase / dihydroorotase: rudimentary.
- L-Proline <=> (S)-1-Pyrroline-5-carboxylate. L-Proline + NAD+ <=> (S)-1-Pyrroline-5-carboxylate + NADH + H+ (R01248, EC 1.5.1.2). Catalysed by pyrroline-5-carboxylate reductase: P5cr (111601503), P5cr-2 (111601534).
- L-Proline <=> (S)-1-Pyrroline-5-carboxylate. L-Proline + NADP+ <=> (S)-1-Pyrroline-5-carboxylate + NADPH + H+ (R01251, EC 1.5.1.2). Catalysed by pyrroline-5-carboxylate reductase: P5cr, P5cr-2.
- L-Proline <=> (S)-1-Pyrroline-5-carboxylate. L-Proline + Quinone <=> (S)-1-Pyrroline-5-carboxylate + Hydroquinone (R01253, EC 1.5.5.2). Catalysed by proline dehydrogenase: slgA (111598151).
- ATP + Glycerol <=> ADP + sn-Glycerol 3-phosphate (R00847, EC 2.7.1.30). Catalysed by glycerol kinase: 111595436, Gk2 (111596973), Gk1 (111600511).
- ADP <=> ATP. ATP + H2O <=> ADP + Orthophosphate (R00086, EC 3.6.1.15). Catalysed by nucleoside-triphosphatase: 111597459.
- ATP + 1-Acylglycerol <=> ADP + 1-Acyl-sn-glycerol 3-phosphate (R02757, EC 2.7.1.94). Catalysed by acylglycerol kinase: Mulk (111603997).
- Links 1-Acylglycerol and Glycerol. 1-Acylglycerol + H2O <=> Glycerol + Fatty acid (R01351, EC 3.1.1.23). Catalysed by abhydrolase domain-containing protein 16A: 111597418.
- Links Glycerol and D-Glyceraldehyde. Glycerol + NAD+ <=> D-Glyceraldehyde + NADH + H+ (R01036, EC 1.1.1.21). Catalysed by aldehyde reductase: Akr1B (111592768), 111592790, 111595047, 111596846, 111601469.
- Links D-Glyceraldehyde and D-Glycerate. D-Glyceraldehyde + NAD+ + H2O <=> D-Glycerate + NADH + H+ (R01752, EC 1.2.1.3). Catalysed by aldehyde dehydrogenase (NAD+): 111597763, Aldh, 111605487; aldehyde dehydrogenase family 7 member A1: Aldh7A1.
- Links Triacylglycerol and 1,2-Diacyl-sn-glycerol. Triacylglycerol + H2O <=> 1,2-Diacyl-sn-glycerol + Fatty acid (R02250, EC 3.1.1.3). Catalysed by bile salt-stimulated lipase: 111604555, 111604589; pancreatic triacylglycerol lipase: 111594363, 111597238, 111599312, 111603143, 111603248; pancreatic lipase-related protein 1: 111599313; pancreatic lipase-related protein 2: 111595785; gastric triacylglycerol lipase: 111596078, 111602249.
- 1,2-Diacyl-sn-glycerol <=> Phosphatidate. Phosphatidate + H2O <=> 1,2-Diacyl-sn-glycerol + Orthophosphate (R02239, EC 3.1.3.4). Catalysed by phospholipid phosphatase: 111597543, 111597612, 111597613, 111597614, 111597615, 111599923, 111599924; phosphatidate phosphatase LPIN: Lpin (111600780), 115482843; diacylglycerol diphosphate phosphatase / phosphatidate phosphatase: 111603592.
- Phosphatidylserine <=> Phosphatidylethanolamine. Phosphatidylserine <=> Phosphatidylethanolamine + CO2 (R02055, EC 4.1.1.65). Catalysed by phosphatidylserine decarboxylase: Pisd (111604195).
- Phosphatidylethanolamine <=> Phosphatidate. Phosphatidylethanolamine + H2O <=> Ethanolamine + Phosphatidate (R02051, EC 3.1.4.4). Catalysed by phospholipase D1/2: Pld (111604343); phospholipase D3/4: Pld3 (111595818), 111599209.
- Phosphatidate <=> CDP-diacylglycerol. CTP + Phosphatidate <=> Diphosphate + CDP-diacylglycerol (R01799, EC 2.7.7.41). Catalysed by phosphatidate cytidylyltransferase: Cds (111601732).
- Phosphatidylcholine <=> Phosphatidate. Phosphatidylcholine + H2O <=> Phosphatidate + Choline (R01310, EC 3.1.4.4). Catalysed by phospholipase D1/2: Pld; phospholipase D3/4: Pld3, 111599209.
- Phosphatidate <=> 1-Acyl-sn-glycerol 3-phosphate. Phosphatidate + CoA <=> 1-Acyl-sn-glycerol 3-phosphate + Acyl-CoA (R02241, EC 2.3.1.51). Catalysed by lysophosphatidate acyltransferase: Agpat1 (111602413); lysophospholipid acyltransferase 1/2: oys (111599882); lysophosphatidic acid acyltransferase / lysophosphatidylinositol acyltransferase: 111604667, 111604669.
- 1,2-Diacyl-sn-glycerol <=> Phosphatidate. ATP + 1,2-Diacyl-sn-glycerol <=> ADP + Phosphatidate (R02240, EC 2.7.1.107). Catalysed by diacylglycerol kinase (ATP): 111593173, Dgk (111599899), 111602734, 111602797, 111603125.
